GCA_000024265.1 (dienerlab/2026_strain_course): ansatrienin biosynthesis
Organism: an organism or community that the file does not name
6 reactions and 1 gene.

reaction | equation | compartment | EC | gene rule | PMID
rxn00283_c0: alanine racemase | L-Alanine ⇌ D-Alanine | cytosol | 5.1.1.10, 5.1.1.1 | CP001726_1_2781 | -
rxn00417_c0: glutamine racemase | L-Glutamine ⇌ D-Glutamine | cytosol | 5.1.1.10, 5.1.1.1 | CP001726_1_2781 | -
rxn00425_c0: serine racemase | L-Serine ⇌ D-Serine | cytosol | 5.1.1.10, 5.1.1.1 | CP001726_1_2781 | -
rxn00472_c0: ornithine racemase | Ornithine ⇌ D-Ornithine | cytosol | 5.1.1.10, 5.1.1.1 | CP001726_1_2781 | -
rxn00652_c0: 2-Amino-3-mercaptopropionic acid racemase | L-Cysteine ⇌ D-Cysteine | cytosol | 5.1.1.10, 5.1.1.1 | CP001726_1_2781 | -
rxn05955_c0: amino-acid racemase | L-Amino acid ⇌ D-Amino acid | cytosol | 5.1.1.10, 5.1.1.1 | CP001726_1_2781 | -